Valine, leucine and isoleucine degradation in Arabidopsis thaliana
Subsystem of Model Exported from COBRA Toolbox (emilpaulitz/PCM), a genome-scale metabolic model of Arabidopsis thaliana. It holds 3 reactions and 1 gene.

reaction | equation | compartment | EC | gene rule | PMID
L-Leucine:2-oxoglutarate aminotransferase | alpha-Ketoglutarate, 2-Oxoglutarate + L-Leucine <=> Glutamate + 4-Methyl-2-oxopentanoate | chloroplast | 2.6.1.42 | lcl_SMMG02000005.1_prot_KAA3474079.1_2128 | -
L-Valine:2-oxoglutarate aminotransferase | alpha-Ketoglutarate, 2-Oxoglutarate + L-Valine <=> Glutamate + 3-Methyl-2-oxobutanoate | chloroplast | 2.6.1.42 | lcl_SMMG02000005.1_prot_KAA3474079.1_2128 | -
L-Isoleucine:2-oxoglutarate aminotransferase | alpha-Ketoglutarate, 2-Oxoglutarate + H+, proton + L-Isoleucine <=> Glutamate + (S)-3-Methyl-2-oxopentanoic acid | chloroplast | 2.6.1.42 | lcl_SMMG02000005.1_prot_KAA3474079.1_2128 | -